Sulfur metabolism in Natrialba magadii (strain ATCC 43099 / DSM 3394 / NCIMB 2190 / MS3)
Subsystem of Path2Models BMID000000140512, a genome-scale metabolic model of Natrialba magadii (strain ATCC 43099 / DSM 3394 / NCIMB 2190 / MS3). It holds 5 reactions and 18 genes.
The model assigns no subsystems; reactions are grouped by the KEGG pathway of their KEGG reaction, so a group may be only a fragment of its pathway. Arrows are two-way because the pipeline did not curate directions.

1. O3-acetyl-L-serine:hydrogen-sulfide 2-amino-2-carboxyethyltransferase (MNXR30965_i), EC 2.5.1.47, 2.5.1.49, 2.5.1.65, 4.2.99.8
   acetate + L-cysteine zwitterion <=> O-acetyl-L-serine zwitterion + hydrogen sulfide  (intracellular)
   Genes: NMAG_RS06065 or NMAG_RS14465 or NMAG_RS15425 or MetaCyc_GJAP_2302_MONOMER

2. acetyl-CoA:L-serine O-acetyltransferase (MNXR4808_i), EC 2.3.1.30
   CoA + O-acetyl-L-serine zwitterion <=> acetyl-CoA(4-) + L-serine  (intracellular)
   Genes: cysE or MetaCyc_GJAP_1984_MONOMER

3. ATP:sulfate adenylyltransferase (MNXR4764_i), EC 2.7.7.4
   H(+) + ATP + sulfate <=> diphosphate(3-) + adenosine 5'-phosphosulfate  (intracellular)
   Genes: MetaCyc_GJAP_2556_MONOMER or MetaCyc_GJAP_3312_MONOMER

4. thiosulfate:cyanide sulfurtranserase (MNXR1326_i), EC 2.8.1.1
   H(+) + hydrogen cyanide + trioxidosulfanidosulfate(1-) <=> H(+) + isothiocyanic acid + HSO(3)(-)  (intracellular)
   Genes: MetaCyc_GJAP_1012_MONOMER or MetaCyc_GJAP_1063_MONOMER or MetaCyc_GJAP_1448_MONOMER or MetaCyc_GJAP_1610_MONOMER or MetaCyc_GJAP_1834_MONOMER or MetaCyc_GJAP_1835_MONOMER or MetaCyc_GJAP_1989_MONOMER or MetaCyc_GJAP_2692_MONOMER

5. adenosine 3',5'-bisphosphate,sulfite:oxidized-thioredoxin oxidoreductase (3'-phosphoadenosine-5'-phosphosulfate -forming) (MNXR4102_i), EC 1.8.4.8
   H(+) + thioredoxin disulfide + adenosine 3',5'-bisphosphate + HSO(3)(-) <=> thioredoxin + 3'-phosphoadenosine-5'-phosphosulfate  (intracellular)
   Genes: NMAG_RS03170 or MetaCyc_GJAP_688_MONOMER